One subsystem of Lactobacillus fermentum strain 279 (Tjmoutinho/Lactobacillus), a genome-scale metabolic model of Limosilactobacillus fermentum: 20 reactions and 37 genes.
The model file names no subsystems; reactions are grouped by the subsystem or pathway that their identifiers have in BiGG, VMH, KEGG or MetaCyc, so a group may be only a fragment of its pathway.

1. ITP:oxaloacetate carboxy-lyase (adding ITP; phosphoenolpyruvate-forming), EC 4.1.1.32
   Oxaloacetate + ITP <-> CO2 + Phosphoenolpyruvate + IDP  (cytosol)
   Genes: 1613_._165_._peg_._451

2. ATP:pyruvate 2-O-phosphotransferase, EC 2.7.1.40
   ATP + Pyruvate <-> ADP + Phosphoenolpyruvate + H+  (cytosol)
   Genes: 1613_._165_._peg_._1316

3. 2-phospho-D-glycerate hydro-lyase (phosphoenolpyruvate-forming), EC 4.2.1.11
   2-Phospho-D-glycerate <-> H2O + Phosphoenolpyruvate  (cytosol)
   Genes: 1613_._165_._peg_._230 or 1613_._165_._peg_._775

4. Salicin 6-phosphate glucohydrolase, EC 3.2.1.86
   H2O + Salicin-6P -> beta-D-Glucose 6-phosphate + Saligenin  (cytosol)
   Genes: 1613_._165_._peg_._1643 or 1613_._165_._peg_._1643

5. beta-D-Glucose 6-phosphate ketol-isomerase, EC 5.3.1.9
   beta-D-Glucose 6-phosphate <-> D-fructose-6-phosphate  (cytosol)
   Genes: 1613_._165_._peg_._1060 or 1613_._165_._peg_._1784 or 1613_._165_._peg_._2013 or 1613_._165_._peg_._348 or 1613_._165_._peg_._349

6. ATP:beta-D-glucose 6-phosphotransferase, EC 2.7.1.1, 2.7.1.2
   ATP + beta-D-Glucose <-> ADP + H+ + beta-D-Glucose 6-phosphate  (cytosol)
   Genes: 1613_._165_._peg_._536

7. alpha-D-Glucose 6-phosphate ketol-isomerase, EC 5.1.3.15, 5.3.1.9
   D-glucose-6-phosphate <-> beta-D-Glucose 6-phosphate  (cytosol)
   Genes: 1613_._165_._peg_._1060 or 1613_._165_._peg_._1784 or 1613_._165_._peg_._2013 or 1613_._165_._peg_._348 or 1613_._165_._peg_._349

8. D-Glyceraldehyde-3-phosphate:NAD+ oxidoreductase(phosphorylating), EC 1.2.1.12, 1.2.1.59
   NAD + Phosphate + Glyceraldehyde3-phosphate <-> NADH + H+ + 1,3-Bisphospho-D-glycerate  (cytosol)
   Genes: 1613_._165_._peg_._233

9. ATP:3-phospho-D-glycerate 1-phosphotransferase, EC 2.7.2.3
   ATP + 3-Phosphoglycerate <-> ADP + 1,3-Bisphospho-D-glycerate  (cytosol)
   Genes: 1613_._165_._peg_._232

10. GTP:oxaloacetate carboxy-lyase (adding GTP;phosphoenolpyruvate-forming), EC 4.1.1.32
   Oxaloacetate + GTP -> CO2 + GDP + Phosphoenolpyruvate  (cytosol)
   Genes: 1613_._165_._peg_._451

11. (S)-Lactate:NAD+ oxidoreductase, EC 1.1.1.27
   NAD + L-Lactate <-> NADH + Pyruvate + H+  (cytosol)
   Genes: (1613_._165_._peg_._1336 or 1613_._165_._peg_._1629 or 1613_._165_._peg_._1982 or 1613_._165_._peg_._51 or 1613_._165_._peg_._797 or 1613_._165_._peg_._875) or (1613_._165_._peg_._1336 or 1613_._165_._peg_._1629 or 1613_._165_._peg_._1982 or 1613_._165_._peg_._51 or 1613_._165_._peg_._797 or 1613_._165_._peg_._875)

12. pyruvate:thiamin diphosphate acetaldehydetransferase (decarboxylating), EC 1.2.4.1, 2.2.1.6, 4.1.1.1
   Pyruvate + TPP + H+ -> CO2 + 2-Hydroxyethyl-ThPP  (cytosol)
   Genes: 1613_._165_._peg_._844 or (1613_._165_._peg_._1003 and 1613_._165_._peg_._1004)

13. 2-(alpha-Hydroxyethyl)thiamine diphosphate:lipoamide, EC 1.2.4.1
   Lipoamide + 2-Hydroxyethyl-ThPP <-> TPP + S-Acetyldihydrolipoamide  (cytosol)
   Genes: 1613_._165_._peg_._1003 and 1613_._165_._peg_._1004

14. acetyl-CoA:enzyme N6-(dihydrolipoyl)lysine S-acetyltransferase, EC 2.3.1.12
   Acetyl-CoA + Dihydrolipoamide <-> CoA + S-Acetyldihydrolipoamide  (cytosol)
   Genes: 1613_._165_._peg_._1002

15. D-glyceraldehyde-3-phosphate aldose-ketose-isomerase, EC 5.3.1.1
   Glyceraldehyde3-phosphate <-> Glycerone-phosphate  (cytosol)
   Genes: 1613_._165_._peg_._231 or 1613_._165_._peg_._354

16. Arbutin 6-phosphate glucohydrolase, EC 3.2.1.86
   H2O + Arbutin-6P -> Quinol + beta-D-Glucose 6-phosphate  (cytosol)
   Genes: 1613_._165_._peg_._1643 or 1613_._165_._peg_._1643

17. 2-Phospho-D-glycerate 2,3-phosphomutase, EC 5.4.2.1, 5.4.2.11, 5.4.2.12
   2-Phospho-D-glycerate <-> 3-Phosphoglycerate  (cytosol)
   Genes: 1613_._165_._peg_._1541 or 1613_._165_._peg_._408 or 1613_._165_._peg_._720

18. Ethanol:NAD+ oxidoreductase, EC 1.1.1.1, 1.1.1.71
   NAD + Ethanol <-> NADH + H+ + Acetaldehyde  (cytosol)
   Genes: (1613_._165_._peg_._1168 or 1613_._165_._peg_._1513 or 1613_._165_._peg_._1711 or 1613_._165_._peg_._1960 or 1613_._165_._peg_._268 or 1613_._165_._peg_._766) or (1613_._165_._peg_._1168 or 1613_._165_._peg_._1513 or 1613_._165_._peg_._1711 or 1613_._165_._peg_._1960 or 1613_._165_._peg_._268 or 1613_._165_._peg_._766)

19. alpha-D-Glucose 1-phosphate 1,6-phosphomutase, EC 5.4.2.2, 5.4.2.5
   Glucose-1-phosphate <-> D-glucose-6-phosphate  (cytosol)
   Genes: 1613_._165_._peg_._877 or 1613_._165_._peg_._2045

20. D-glucose 1-epimerase, EC 5.1.3.3
   D-Glucose <-> beta-D-Glucose  (cytosol)
   Genes: 1613_._165_._peg_._1119

Subsystem: Glycolysis / Gluconeogenesis